Path2Models BMID000000141176: Ascorbate and aldarate metabolism
Organism: Erythrobacter litoralis (strain HTCC2594)
1 reaction and 2 genes.
The model assigns no subsystems; reactions are grouped by the KEGG pathway of their KEGG reaction, so a group may be only a fragment of its pathway. Arrows are two-way because the pipeline did not curate directions.

reaction | equation | compartment | EC | gene rule | PMID
MNXR24865_i: UDP-glucose:NAD+ 6-oxidoreductase | H2O + UDP-D-glucose(2-) + 2 NAD(+) <=> 3 H(+) + 2 NADH(2-) + UDP-alpha-D-glucuronate(3-) | intracellular | 1.1.1.22 | ELI_01215 or MetaCyc_GHLE_2704_MONOMER | -

Genes: ELI_01215, MetaCyc_GHLE_2704_MONOMER